EMBL GEMs Actinomyces turicensis ACS 279 V Col4: Murein Recycling
Organism: Actinomyces turicensis ACS 279 V Col4
10 reactions and 5 genes.
The model file names no subsystems; reactions are grouped by the subsystem or pathway that their identifiers have in BiGG, VMH, KEGG or MetaCyc, so a group may be only a fragment of its pathway.

reaction | equation | compartment | EC | gene rule | PMID
MDDEP3pp: Murein D,D-endopeptidase (murein5px4p) (periplasm) | H2O + Two disacharide linked murein units, pentapeptide crosslinked tetrapeptide (A2pm->D-ala) (middle of chain) => Two linked disacharide pentapeptide and tetrapeptide murein units (uncrosslinked, middle of chain) | periplasm | - | WP_006680770.1 | -
MDDEP4pp: Murein D,D-endopeptidase (murein4px4px4p) (periplasm) | H2O + Three disacharide linked murein units (tetrapeptide crosslinked tetrapeptide (A2pm->D-ala) & tetrapeptide corsslinked tetrapeptide (A2pm->D-ala)) (middle of chain) => Three disacharide linked murein units (tetrapeptide crosslinked tetrapeptide (A2pm->D-ala), one uncrosslinked tetrapaptide) (middle of chain) | periplasm | - | WP_006680770.1 | -
MLTGY4pp: Murein lytic transglycosylase (murein4px4p4p) (periplasm) | Three disacharide linked murein units (tetrapeptide crosslinked tetrapeptide (A2pm->D-ala), one uncrosslinked tetrapaptide) (middle of chain) => N-Acetyl-D-glucosamine(anhydrous)N-Acetylmuramyl-tetrapeptide + Two disacharide linked murein units, tetrapeptide corsslinked tetrapeptide (A2pm->D-ala) (middle of chain) | periplasm | - | WP_083856933.1 | -
AGM4PCPpp: N-Acetyl-D-glucosamine(anhydrous)N-Acetylmuramyl-tetrapeptide L,D-carboxypeptidase (periplasmic) | N-Acetyl-D-glucosamine(anhydrous)N-Acetylmuramyl-tetrapeptide + H2O => D-Alanine + N-Acetyl-D-glucosamine(anhydrous)N-Acetylmuramyl-tripeptide | periplasm | - | - | -
AGM3PApp: N-Acetyl-D-glucosamine(anhydrous)N-Acetylmuramyl-tripeptide amidase (periplasm) | N-Acetyl-D-glucosamine(anhydrous)N-Acetylmuramyl-tripeptide + H2O => L-alanine-D-glutamate-meso-2,6-diaminoheptanedioate + N-Acetyl-D-glucosamine(anhydrous)N-Acetylmuramic acid | periplasm | - | - | -
MDDEP1pp: Murein D,D-endopeptidase (murein4px4p) (periplasm) | H2O + Two disacharide linked murein units, tetrapeptide corsslinked tetrapeptide (A2pm->D-ala) (middle of chain) => Two linked disacharide tetrapeptide murein units (uncrosslinked, middle of chain) | periplasm | - | WP_006680770.1 | -
MLTGY1pp: Murein lytic transglycosylase (murein4p4p) (periplasm) | Two linked disacharide tetrapeptide murein units (uncrosslinked, middle of chain) => 2 N-Acetyl-D-glucosamine(anhydrous)N-Acetylmuramyl-tetrapeptide | periplasm | - | WP_083856933.1 | -
MLDEP2pp: Murein L,D-endopeptidase (murein5px3p) (periplasm) | H2O + Two disacharide linked murein units, pentapeptide corsslinked tripeptide (A2pm->A2pm) (middle of chain) => Two linked disacharide pentapeptide and tripeptide murein units (uncrosslinked, middle of chain) | periplasm | - | WP_006680932.1 or WP_006681722.1 or WP_006681765.1 | -
MLTGY2pp: Murein lytic transglycosylase (murein4p3p) (periplasm) | Two linked disacharide tetrapeptide and tripeptide murein units (uncrosslinked, middle of chain) => N-Acetyl-D-glucosamine(anhydrous)N-Acetylmuramyl-tripeptide + N-Acetyl-D-glucosamine(anhydrous)N-Acetylmuramyl-tetrapeptide | periplasm | - | WP_083856933.1 | -
MLTGY3pp: Murein lytic transglycosylase (murein3p3p) (periplasm) | Two linked disacharide tripeptide murein units (uncrosslinked, middle of chain) => 2 N-Acetyl-D-glucosamine(anhydrous)N-Acetylmuramyl-tripeptide | periplasm | - | WP_083856933.1 | -

Genes: WP_006680770.1, WP_006680932.1, WP_006681722.1, WP_006681765.1, WP_083856933.1